Pentose and glucuronate interconversions in Parabacteroides johnsonii
Subsystem of Parabacteroides_johnsonii (ChildrenGutMicrobialGEMs), a genome-scale metabolic model of Parabacteroides johnsonii. It holds 13 reactions.

reaction | equation | compartment | EC | gene rule | PMID
rxn01457: D-Galacturonate ketol-isomerase | D-Galacturonate <=> D-Tagaturonate | cyrosol | 5.3.1.12 | - | -
rxn01857: D-Altronate:NAD+ 3-oxidoreductase | NAD + D-Altronate <=> H+ + NADH + D-Tagaturonate | cyrosol | 1.1.1.58 | - | -
rxn01292: L-Arabinose ketol-isomerase | L-Arabinose <=> L-Ribulose | cyrosol | 5.3.1.4 | - | -
rxn01763: ATP:L-ribulose 5-phosphotransferase | ATP + L-Ribulose <=> ADP + L-ribulose-5-phosphate | cyrosol | 2.7.1.16 | - | -
rxn04082: L-ribulose-5-phosphate 4-epimerase | L-ribulose-5-phosphate <=> D-Xylulose5-phosphate | cyrosol | 5.1.3.4 | - | -
rxn01199: ATP:D-xylulose 5-phosphotransferase | ATP + D-Lyxulose <=> ADP + D-Xylulose5-phosphate | cyrosol | 2.7.1.17 | - | -
rxn03885: D-mannonate hydro-lyase | D-Mannonate => H2O + 2-keto-3-deoxygluconate | cyrosol | 4.2.1.8 | - | -
rxn01114: ATP:D-ribulose 5-phosphotransferase | ATP + D-Ribulose <=> ADP + D-Ribulose5-phosphate | cyrosol | 2.7.1.16 | - | -
rxn01390: ATP:L-rhamnulose 1-phosphotransferase | ATP + L-Lyxulose <=> ADP + L-Xylulose 1-phosphate | cyrosol | 2.7.1.5 | - | -
rxn01775: D-Mannonate:NAD+ 5-oxidoreductase | NAD + D-Mannonate <=> H+ + NADH + D-Fructuronate | cyrosol | 1.1.1.57 | - | -
rxn01080: D-Glucuronate ketol-isomerase | Glucuronate <=> D-Fructuronate | cyrosol | 5.3.1.12 | - | -
rxn01044: D-Xylose ketol-isomerase | Xylose <=> D-Lyxulose | cyrosol | 5.3.1.5 | - | -
rxn00211: UDPglucose:NAD+ oxidoreductase | H2O + 2 NAD + UDP-glucose <=> 3 H+ + 2 NADH + UDPglucuronate | cyrosol | 1.1.1.22 | - | -